Histidine metabolism - Dehalobacter sp. TBBPA1
KEGG pathway deht00340
Organism: Dehalobacter sp. TBBPA1 (Prokaryotes > Bacteria > Clostridia > Dehalobacter)
Genes are placed on KEGG's reference pathway by orthology. The organism may not use every step.
Only part of this genome's gene assignments is listed here.
Class: Metabolism > Amino acid metabolism

## Reactions
  3-(Imidazol-4-yl)-2-oxopropyl phosphate <=> L-Histidinol phosphate. L-Histidinol phosphate + 2-Oxoglutarate <=> 3-(Imidazol-4-yl)-2-oxopropyl phosphate + L-Glutamate (R03243, EC 2.6.1.9). Catalysed by histidinol-phosphate aminotransferase: hisC (AB3489_04150).
